iAF1260b (zakandrewking/Theseus): genome-scale metabolic model of Escherichia coli str. K-12 substr. MG1655
File iAF1260b.xml in the GitHub repository zakandrewking/Theseus.

The model has 2388 reactions, 1972 metabolites and 1260 genes. Metabolites by compartment: cytosol 956, extra_organism 598, periplasm 418.

Subsystems (reactions, genes):
- Transport  Inner Membrane: 307, 232
- Exchange and demand reactions: 304, 0
- Transport  Outer Membrane Porin: 247, 4
- Glycerophospholipid Metabolism: 225, 20
- Alternate Carbon Metabolism: 182, 161
- Cofactor and Prosthetic Group Biosynthesis: 162, 139
- Cell Envelope Biosynthesis: 134, 53
- Nucleotide Salvage Pathway: 131, 67
- Inorganic Ion Transport and Metabolism: 105, 74
- Lipopolysaccharide Biosynthesis  Recycling: 68, 47
- Oxidative Phosphorylation: 52, 94
- Arginine and Proline Metabolism: 44, 39
- Membrane Lipid Metabolism: 42, 15
- Transport  Outer Membrane: 39, 25
- Murein Recycling: 38, 28
- Unassigned: 25, 32
- Purine and Pyrimidine Biosynthesis: 24, 22
- Tyrosine  Tryptophan  and Phenylalanine Metabolism: 22, 24
- GlycolysisGluconeogenesis: 22, 32
- tRNA Charging: 20, 22
- Threonine and Lysine Metabolism: 18, 19
- Valine  Leucine  and Isoleucine Metabolism: 15, 16
- Murein Biosynthesis: 15, 9
- Methionine Metabolism: 14, 14
- Glycine and Serine Metabolism: 14, 15
- Nitrogen Metabolism: 13, 16
- Citric Acid Cycle: 13, 22
- Cysteine Metabolism: 13, 24
- Alanine and Aspartate Metabolism: 10, 11
- Histidine Metabolism: 10, 9
- Pentose Phosphate Pathway: 10, 13
- Pyruvate Metabolism: 9, 36
- Methylglyoxal Metabolism: 8, 8
- Anaplerotic Reactions: 8, 10
- Reactions with no subsystem: 7, 0
- Folate Metabolism: 6, 8
- Glutamate Metabolism: 4, 7
- Glyoxylate Metabolism: 4, 4
- Glutamate metabolism: 2, 4
- tRNA charging: 2, 2

Biomass reaction E coli biomass objective function iAF1260 core with 5981 GAM estimate: 0.011843 Ammonium [cytosol] + 0.000223 Pyridoxal 5 phosphate [cytosol] + 0.3432 L Lysine [cytosol] + 0.000223 5 6 7 8 Tetrahydrofolate [cytosol] + 0.4505 L Leucine [cytosol] + 0.003158 Zinc [cytosol] + 0.2537 L Threonine [cytosol] + 0.007106 Fe2 [cytosol] + 0.001831 Nicotinamide adenine dinucleotide [cytosol] + 0.1537 L Methionine [cytosol] + 0.000576 Coenzyme A [cytosol] + 0.2632 L Glutamate [cytosol] + 0.04889 phosphatidylethanolamine dihexadec 9enoyl n C161 [periplasm] + 0.003158 Molybdate [cytosol] + 0.2211 L Proline [cytosol] + 0.007895 magnesium [cytosol] + 0.1759 L Phenylalanine [cytosol] + 0.000447 Nicotinamide adenine dinucleotide phosphate [cytosol] + 0.003948 Sulfate [cytosol] + 0.000223 5 10 Methylenetetrahydrofolate [cytosol] + 0.2905 L Isoleucine [cytosol] + 0.2151 GTP [cytosol] + 0.000223 Protoheme [cytosol] + 0.02617 dATP [cytosol] + 0.000223 S Adenosyl L methionine [cytosol] + 0.09474 L Histidine [cytosol] + 0.004737 Calcium [cytosol] + 0.02617 dTTP [cytosol] + 0.2411 L Aspartate [cytosol] + 0.2411 L Asparagine [cytosol] + 0.04148 phosphatidylethanolamine dihexadecanoyl n C160 [periplasm] + 0.01389 two disacharide linked murein units pentapeptide crosslinked tetrapeptide A2pm D ala middle of chain [periplasm] + 0.003158 Cu2 [cytosol] + 0.000223 Riboflavin [cytosol] + 0.007106 Fe3 [cytosol] + 0.1776 potassium [cytosol] + 0.6126 Glycine [cytosol] + 0.1379 L Tyrosine [cytosol] + 0.02233 phosphatidylethanolamine dihexadecanoyl n C160 [cytosol] + 0.5137 L Alanine [cytosol] + 0.2158 L Serine [cytosol] + 0.1335 CTP [cytosol] + 0.2632 L Glutamine [cytosol] + 0.2958 L Arginine [cytosol] + 0.003158 Mn2 [cytosol] + 0.000223 10 Formyltetrahydrofolate [cytosol] + 0.1441 UTP [cytosol] + 54.462 H2O [cytosol] + 0.05684 L Tryptophan [cytosol] + 5.5e-05 Undecaprenyl diphosphate [cytosol] + 0.4232 L Valine [cytosol] + 0.003158 Co2 [cytosol] + 0.000223 Flavin adenine dinucleotide oxidized [cytosol] + 0.09158 L Cysteine [cytosol] + 0.02702 dCTP [cytosol] + 0.02702 dGTP [cytosol] + 0.02632 phosphatidylethanolamine dihexadec 9enoyl n C161 [cytosol] + 0.000223 Thiamine diphosphate [cytosol] + 0.000223 Siroheme [cytosol] + 59.984 ATP [cytosol] + 0.01945 KDO 2 lipid IV A [extra_organism] + 0.004737 Chloride [cytosol] + 0.000223 2 Octaprenyl 6 hydroxyphenol [cytosol] => 59.806 Phosphate [cytosol] + 0.7739 Diphosphate [cytosol] + 59.81 H [cytosol] + 59.81 ADP [cytosol]